bsubtilis (hollowjellyfish0405/GEM-Analysis-gapseq-AlphaGEM-Zebrafish): benzoyl-CoA degradation I (aerobic)
Organism: an organism or community that the file does not name
42 reactions and 8 genes.

1. Succinyl-CoA:acetyl-CoA C-acyltransferase (rxn00598_c0), EC 2.3.1.9, 2.3.1.16
   CoA + 3-Oxoadipyl-CoA -> Acetyl-CoA + Succinyl-CoA  (cytosol)
   Genes: (sp_O32177_O32177 and sp_P45855_P45855) or sp_O07618_O07618
   KEGG R00829; MetaNetX MNXR94967

2. (S)-3-Hydroxybutanoyl-CoA:NAD+ oxidoreductase (rxn01451_c0), EC 1.1.1.35
   NAD + (S)-3-Hydroxybutyryl-CoA <-> H+ + NADH + Acetoacetyl-CoA  (cytosol)
   Genes: sp_O32178_O32178
   KEGG R01975; MetaNetX MNXR100541

3. 3-Hydroxypropionyl-CoA hydro-lyase (rxn02181_c0), EC 4.2.1.17
   3-Hydroxypropanoyl-CoA <-> H2O + Acrylyl-CoA  (cytosol)
   Genes: sp_P94549_P94549 or sp_O34893_O34893
   KEGG R03045; MetaNetX MNXR100691

4. 3-Hydroxyisopentyl-CoA hydro-lyase (rxn02888_c0), EC 4.2.1.17
   3-Hydroxyisovaleryl-CoA <-> H2O + H+ + Dimethylacryloyl-CoA  (cytosol)
   Genes: sp_P94549_P94549
   KEGG R04137; MetaNetX MNXR97882

5. (S)-3-Hydroxydodecanoyl-CoA hydro-lyase (rxn02911_c0), EC 4.2.1.74
   (S)-3-Hydroxydodecanoyl-CoA <-> H2O + (2E)-Dodecenoyl-CoA  (cytosol)
   Genes: sp_O07533_O07533 or sp_P94549_P94549 or sp_O34893_O34893
   KEGG R04170; MetaNetX MNXR97890

6. (2S,3S)-3-Hydroxy-2-methylbutanoyl-CoA hydro-liase (rxn02934_c0), EC 4.2.1.17
   2-methyl-3-hydroxy-butyryl-CoA <-> H2O + Tiglyl-CoA  (cytosol)
   Genes: sp_P94549_P94549
   KEGG R04204; MetaNetX MNXR97894

7. Enoyl-CoA-hydratase-1 (rxn13450_c0), EC 4.2.1.17
   H2O + H+ + Tiglyl-CoA <-> 3-Hydroxy-2-methyl-butyryl-CoA  (cytosol)
   Genes: sp_P94549_P94549

8. (S)-3-Hydroxyisobutyryl-CoA hydro-lyase (rxn02949_c0), EC 4.2.1.17
   H2O + Methacrylyl-CoA <-> (S)-3-Hydroxyisobutyryl-CoA  (cytosol)
   Genes: sp_P94549_P94549
   MetaNetX MNXR97885

9. (S)-3-Hydroxyhexadecanoyl-CoA:NAD+ oxidoreductase (rxn03239_c0), EC 1.1.1.35
   NAD + (S)-3-Hydroxyhexadecanoyl-CoA <-> H+ + NADH + 3-Oxopalmitoyl-CoA  (cytosol)
   Genes: sp_O32178_O32178
   KEGG R04737; MetaNetX MNXR100548

10. (S)-3-Hydroxyhexadecanoyl-CoA hydro-lyase (rxn03240_c0), EC 4.2.1.74
   (S)-3-Hydroxyhexadecanoyl-CoA <-> H2O + (2E)-Hexadecenoyl-CoA  (cytosol)
   Genes: sp_O07533_O07533 or sp_P94549_P94549 or sp_O34893_O34893
   KEGG R04738; MetaNetX MNXR97892

11. (S)-3-Hydroxydodecanoyl-CoA:NAD+ oxidoreductase (rxn03242_c0), EC 1.1.1.35
   NAD + (S)-3-Hydroxydodecanoyl-CoA <-> H+ + NADH + 3-Oxododecanoyl-CoA  (cytosol)
   Genes: sp_O32178_O32178
   KEGG R04741; MetaNetX MNXR100546

12. (S)-Hydroxydecanoyl-CoA:NAD+ oxidoreductase (rxn03244_c0), EC 1.1.1.35
   NAD + (S)-Hydroxydecanoyl-CoA <-> H+ + NADH + 3-Oxodecanoyl-CoA  (cytosol)
   Genes: sp_O32178_O32178
   KEGG R04743; MetaNetX MNXR100545

13. (S)-Hydroxydecanoyl-CoA hydro-lyase (rxn03245_c0), EC 4.2.1.74
   (S)-Hydroxydecanoyl-CoA <-> H2O + (2E)-Decenoyl-CoA  (cytosol)
   Genes: sp_O07533_O07533 or sp_P94549_P94549 or sp_O34893_O34893
   KEGG R04744; MetaNetX MNXR97889

14. (S)-Hydroxyoctanoyl-CoA:NAD+ oxidoreductase (rxn03246_c0), EC 1.1.1.35
   NAD + (S)-Hydroxyoctanoyl-CoA <-> H+ + NADH + 3-Oxooctanoyl-CoA  (cytosol)
   Genes: sp_O32178_O32178
   KEGG R04745; MetaNetX MNXR100544

15. (S)-Hydroxyoctanoyl-CoA hydro-lyase (rxn03247_c0), EC 4.2.1.74
   (S)-Hydroxyoctanoyl-CoA <-> H2O + (2E)-Octenoyl-CoA  (cytosol)
   Genes: sp_O07533_O07533 or sp_P94549_P94549 or sp_O34893_O34893
   KEGG R04746; MetaNetX MNXR97888

16. (S)-Hydroxyhexanoyl-CoA:NAD+ oxidoreductase (rxn03249_c0), EC 1.1.1.35
   NAD + (S)-Hydroxyhexanoyl-CoA <-> H+ + NADH + 3-Oxohexanoyl-CoA  (cytosol)
   Genes: sp_O32178_O32178
   KEGG R04748; MetaNetX MNXR100543

17. (S)-Hydroxyhexanoyl-CoA hydro-lyase (rxn03250_c0), EC 4.2.1.74
   (S)-Hydroxyhexanoyl-CoA <-> H2O + (2E)-Hexenoyl-CoA  (cytosol)
   Genes: sp_O07533_O07533 or sp_P94549_P94549 or sp_O34893_O34893
   KEGG R04749; MetaNetX MNXR97886

18. 3alpha,7alpha,24-trihydroxy-5beta-cholestanoyl-CoA:NAD+ oxidoreductase (rxn03287_c0), EC 1.1.1.35
   NAD + 3alpha,7alpha,24-Trihydroxy-5beta-cholestanoyl-CoA <-> H+ + NADH + 3alpha,7alpha-Dihydroxy-5beta-24-oxocholestanoyl-CoA  (cytosol)
   Genes: sp_O32178_O32178
   KEGG R04810; MetaNetX MNXR109134

19. 3alpha,7alpha,12alpha,24-tetrahydroxy-5beta-cholestanoyl-CoA:NAD+ oxidoreductase (rxn03289_c0), EC 1.1.1.35
   NAD + 3alpha,7alpha,12alpha,24-Tetrahydroxy-5beta-cholestanoyl-CoA <-> H+ + NADH + 3alpha,7alpha,12alpha-Trihydroxy-5beta-24-oxocholestanoyl-CoA  (cytosol)
   Genes: sp_O32178_O32178
   KEGG R04812; MetaNetX MNXR109136

20. 3alpha,7alpha,12alpha,24-tetrahydroxy-5beta-cholestanoyl-CoA:NAD+ oxidoreductase (rxn15495_c0), EC 1.1.1.35
   NAD + (24R,25R)-3alpha,7alpha,12alpha,24-Tetrahydroxy-5beta-cholestan-26- oyl-CoA <-> H+ + NADH + 3alpha,7alpha,12alpha-Trihydroxy-5beta-24-oxocholestanoyl-CoA  (cytosol)
   Genes: sp_O32178_O32178

21. (3S)-3-Hydroxyacyl-CoA:NAD+ oxidoreductase (rxn03860_c0), EC 1.1.1.35
   NAD + (Hydroxymethylphenyl)succinyl-CoA <-> H+ + NADH + Benzoylsuccinyl-CoA  (cytosol)
   Genes: sp_O32178_O32178
   KEGG R05575; MetaNetX MNXR109693

22. cis-2-Methyl-5-isopropylhexa-2,5-dienoyl-CoA hydro-lyase (rxn04274_c0), EC 4.2.1.17
   H2O + cis-2-Methyl-5-isopropylhexa-2,5-dienoyl-CoA <-> 3-Hydroxy-2,6-dimethyl-5-methylene-heptanoyl-CoA  (cytosol)
   Genes: sp_P94549_P94549
   KEGG R06411; MetaNetX MNXR110228

23. trans-2-Methyl-5-isopropylhexa-2,5-dienoyl-CoA hydro-lyase (rxn04275_c0), EC 4.2.1.17
   H2O + trans-2-Methyl-5-isopropylhexa-2,5-dienoyl-CoA <-> 3-Hydroxy-2,6-dimethyl-5-methylene-heptanoyl-CoA  (cytosol)
   Genes: sp_P94549_P94549
   KEGG R06412; MetaNetX MNXR110229

24. (S)-3-hydroxyacyl-CoA:NAD+ oxidoreductase (rxn04750_c0), EC 1.1.1.35
   H+ + NADH + 3-Oxoadipyl-CoA -> NAD + (3S)-3-Hydroxyadipyl-CoA  (cytosol)
   Genes: sp_O32178_O32178 or sp_P45856_P45856
   KEGG R06941; MetaNetX MNXR100555

25. (3S)-3-hydroxyacyl-CoA hydro-lyase (rxn04751_c0), EC 4.2.1.17
   H2O + 5-Carboxy-2-pentenoyl-CoA <-> H+ + (3S)-3-Hydroxyadipyl-CoA  (cytosol)
   Genes: sp_P94549_P94549
   MetaNetX MNXR110666

26. (3S)-3-Hydroxyacyl-CoA:NAD+ oxidoreductase (rxn06037_c0), EC 1.1.1.35
   NAD + (S)-3-Hydroxyacyl-CoA <-> H+ + NADH + 3-Oxoacyl-CoA  (cytosol)
   Genes: sp_O32178_O32178
   KEGG R01778; MetaNetX MNXR100551

27. (3S)-3-Hydroxyacyl-CoA hydro-lyase (rxn06216_c0), EC 4.2.1.74
   (S)-3-Hydroxyacyl-CoA <-> H2O + trans-2-Enoyl-CoA  (cytosol)
   Genes: sp_O07533_O07533 or sp_P94549_P94549 or sp_O34893_O34893
   KEGG R02685; MetaNetX MNXR107667

28. (3R)-3-Hydroxyacyl-CoA hydro-lyase (rxn06347_c0), EC 4.2.1.17
   (R)-3-Hydroxyacyl-CoA <-> H2O + cis-2,3-Dehydroacyl-CoA  (cytosol)
   Genes: sp_P94549_P94549
   KEGG R03224; MetaNetX MNXR108030

29. (S)-3-Hydroxytetradecanoyl-CoA:NAD+ oxidoreductase (rxn06777_c0), EC 1.1.1.35
   H+ + NADH + 3-Oxotetradecanoyl-CoA -> NAD + (S)-3-Hydroxytetradecanoyl-CoA  (cytosol)
   Genes: sp_O32178_O32178
   KEGG R04739; MetaNetX MNXR100547

30. (S)-3-Hydroxytetradecanoyl-CoA hydro-lyase (rxn03241_c0), EC 4.2.1.74
   (S)-3-Hydroxytetradecanoyl-CoA <-> H2O + (2E)-Tetradecenoyl-CoA  (cytosol)
   Genes: sp_O07533_O07533 or sp_P94549_P94549 or sp_O34893_O34893
   KEGG R04740; MetaNetX MNXR97891

31. rxn07679 (rxn07679_c0), EC 4.2.1.74
   3-Hydroxy-OPC8-CoA <-> H2O + trans-2-Enoyl-OPC8-CoA  (cytosol)
   Genes: sp_O07533_O07533 or sp_P94549_P94549 or sp_O34893_O34893
   KEGG R07889; MetaNetX MNXR111472

32. rxn07680 (rxn07680_c0), EC 1.1.1.35
   NAD + 3-Hydroxy-OPC8-CoA <-> H+ + NADH + 3-Oxo-OPC8-CoA  (cytosol)
   Genes: sp_O32178_O32178
   KEGG R07890; MetaNetX MNXR111473

33. rxn07683 (rxn07683_c0), EC 4.2.1.74
   3-Hydroxy-OPC6-CoA <-> H2O + trans-2-Enoyl-OPC6-CoA  (cytosol)
   Genes: sp_O07533_O07533 or sp_P94549_P94549 or sp_O34893_O34893
   KEGG R07893; MetaNetX MNXR111476

34. rxn07684 (rxn07684_c0), EC 1.1.1.35
   NAD + 3-Hydroxy-OPC6-CoA <-> H+ + NADH + 3-Oxo-OPC6-CoA  (cytosol)
   Genes: sp_O32178_O32178
   KEGG R07894; MetaNetX MNXR111477

35. rxn07687 (rxn07687_c0), EC 4.2.1.74
   3-Hydroxy-OPC4-CoA <-> H2O + trans-2-Enoyl-OPC4-CoA  (cytosol)
   Genes: sp_O07533_O07533 or sp_P94549_P94549 or sp_O34893_O34893
   KEGG R07897; MetaNetX MNXR111480

36. rxn07688 (rxn07688_c0), EC 1.1.1.35
   NAD + 3-Hydroxy-OPC4-CoA <-> H+ + NADH + 3-Oxo-OPC4-CoA  (cytosol)
   Genes: sp_O32178_O32178
   KEGG R07898; MetaNetX MNXR111481

37. 3-hydroxy-5-methylhex-4-enoyl-CoA hydro-lyase (rxn07882_c0), EC 4.2.1.17
   H2O + (2E)-5-Methylhexa-2,4-dienoyl-CoA <-> 3-Hydroxy-5-methylhex-4-enoyl-CoA  (cytosol)
   Genes: sp_P94549_P94549
   KEGG R08093; MetaNetX MNXR111672

38. 3-hydroxy-5-methylhex-4-enoyl-CoA:NAD+ oxidoreductase (rxn07883_c0), EC 1.1.1.35
   NAD + 3-Hydroxy-5-methylhex-4-enoyl-CoA <-> H+ + NADH + 5-Methyl-3-oxo-4-hexenoyl-CoA  (cytosol)
   Genes: sp_O32178_O32178
   KEGG R08094; MetaNetX MNXR111673

39. 3-hydroxyacyl-CoA dehydratase (3-hydroxyoctadecanoyl-CoA) (rxn08413_c0), EC 4.2.1.17
   (S)-3-Hydroxyoctadecanoyl-CoA <-> H2O + (2E)-Octadecenoyl-CoA  (cytosol)
   Genes: sp_P94549_P94549

40. 3-hydroxyacyl-CoA dehydrogenase (3-oxooctadecanoyl-CoA) (rxn08700_c0), EC 1.1.1.35
   NAD + (S)-3-Hydroxyoctadecanoyl-CoA -> H+ + NADH + 3-Oxostearoyl-CoA  (cytosol)
   Genes: sp_O32178_O32178

41. Enoyl-CoA hydratase (rxn11152_c0), EC 4.2.1.17
   H2O + H+ + Methacrylyl-CoA <-> 3-Hydroxyisobutyryl-CoA  (cytosol)
   Genes: sp_P94549_P94549

42. 3-Hydroxy-2-methylpropanoate:NAD+ oxidoreductase (rxn15510_c0), EC 1.1.1.35
   NAD + (2R)-3-hydroxy-2-methylpropanoate <-> H+ + NADH + (2S)-2-methyl-3-oxopropanoate  (cytosol)
   Genes: sp_O32178_O32178